matlab (sysbiolux/ISB705MetabolicNetworkModeling): Transport, extracellular (part 11 of 22)
Organism: Homo sapiens
2652 reactions and 291 genes.

1222. Organic Anion Transporter 5 Utilized Transport (r2361)
   Prostaglandin D2 [extracellular space] <=> Prostaglandin D2 [cytosol]
   Genes: SLC22A10
   Evidence: PMID 11023036, 12739169, 12856180, 12883891, 1554704, 18021224, 4553030, 793184, 8725559, 8781017

1223. Resistance-Nodulation-Cell Division (Rnd) Tcdb:2.A.60.1.5 (r2283)
   Bicarbonate [cytosol] + S-Glutathionyl-Ethacrynic-Acid [cytosol] + Prostaglandin-D3 [extracellular space] => Bicarbonate [extracellular space] + S-Glutathionyl-Ethacrynic-Acid [extracellular space] + Prostaglandin-D3 [cytosol]
   Genes: SLCO1B1
   Evidence: PMID 11076396, 14579113

1224. Resistance-Nodulation-Cell Division (Rnd) Tcdb:2.A.60.1.5 (r2292)
   Bicarbonate [cytosol] + S-Glutathionyl-Ethacrynic-Acid [cytosol] + Prostaglandin-F1Alpha [extracellular space] => Bicarbonate [extracellular space] + S-Glutathionyl-Ethacrynic-Acid [extracellular space] + Prostaglandin-F1Alpha [cytosol]
   Genes: SLCO1B1
   Evidence: PMID 11076396, 14579113

1225. Resistance-Nodulation-Cell Division (Rnd) Tcdb:2.A.60.1.5 (r2295)
   Bicarbonate [cytosol] + Prostaglandin F2Alpha [extracellular space] + S-Glutathionyl-Ethacrynic-Acid [cytosol] => Bicarbonate [extracellular space] + Prostaglandin F2Alpha [cytosol] + S-Glutathionyl-Ethacrynic-Acid [extracellular space]
   Genes: SLCO1B1
   Evidence: PMID 11076396, 14579113

1226. Resistance-Nodulation-Cell Division (Rnd) Tcdb:2.A.60.1.5 (r2298)
   Bicarbonate [cytosol] + S-Glutathionyl-Ethacrynic-Acid [cytosol] + Prostaglandin-F2Beta [extracellular space] => Bicarbonate [extracellular space] + S-Glutathionyl-Ethacrynic-Acid [extracellular space] + Prostaglandin-F2Beta [cytosol]
   Genes: SLCO1B1
   Evidence: PMID 11076396, 14579113

1227. Resistance-Nodulation-Cell Division (Rnd) Tcdb:2.A.60.1.5 (r2301)
   Bicarbonate [cytosol] + S-Glutathionyl-Ethacrynic-Acid [cytosol] + Prostaglandin-G2 [extracellular space] => Bicarbonate [extracellular space] + S-Glutathionyl-Ethacrynic-Acid [extracellular space] + Prostaglandin-G2 [cytosol]
   Genes: SLCO1B1
   Evidence: PMID 11076396, 14579113

1228. Resistance-Nodulation-Cell Division (Rnd) Tcdb:2.A.60.1.5 (r2304)
   Bicarbonate [cytosol] + Prostaglandin H2 [extracellular space] + S-Glutathionyl-Ethacrynic-Acid [cytosol] => Bicarbonate [extracellular space] + Prostaglandin H2 [cytosol] + S-Glutathionyl-Ethacrynic-Acid [extracellular space]
   Genes: SLCO1B1
   Evidence: PMID 11076396, 14579113

1229. Resistance-Nodulation-Cell Division (Rnd) Tcdb:2.A.60.1.5 (r2307)
   Bicarbonate [cytosol] + Prostaglandin I2 [extracellular space] + S-Glutathionyl-Ethacrynic-Acid [cytosol] => Bicarbonate [extracellular space] + Prostaglandin I2 [cytosol] + S-Glutathionyl-Ethacrynic-Acid [extracellular space]
   Genes: SLCO1B1
   Evidence: PMID 11076396, 14579113

1230. Estrone-Sulphate Transport by ABCa8 (ESTRSABCtc)
   H2O [cytosol] + ATP [cytosol] + Estrone 3-Sulfate [extracellular space] => H+ [cytosol] + ADP [cytosol] + Orthophosphate [cytosol] + Estrone 3-Sulfate [cytosol]
   Genes: ABCA8

1231. Resistance-Nodulation-Cell Division (Rnd) Tcdb:2.A.60.1.5 (r2233)
   Bicarbonate [cytosol] + Leukotriene D4 [extracellular space] + Glutathionyl-Leuc4 [cytosol] => Bicarbonate [extracellular space] + Leukotriene D4 [cytosol] + Glutathionyl-Leuc4 [extracellular space]
   Genes: SLCO1B1
   Evidence: PMID 11076396, 14579113

1232. Resistance-Nodulation-Cell Division (Rnd) Tcdb:2.A.60.1.5 (r2239)
   Bicarbonate [cytosol] + Glutathionyl-Leuc4 [cytosol] + 9S,11,15S-Trihydroxy-Thromboxa-5Z,13E-Dien-1-Oic Acid [extracellular space] => Bicarbonate [extracellular space] + Glutathionyl-Leuc4 [extracellular space] + 9S,11,15S-Trihydroxy-Thromboxa-5Z,13E-Dien-1-Oic Acid [cytosol]
   Genes: SLCO1B1
   Evidence: PMID 11076396, 14579113

1233. Resistance-Nodulation-Cell Division (Rnd) Tcdb:2.A.60.1.5 (r2242)
   Bicarbonate [cytosol] + Leukotriene A4 [extracellular space] + Glutathionyl-Leuc4 [cytosol] => Bicarbonate [extracellular space] + Leukotriene A4 [cytosol] + Glutathionyl-Leuc4 [extracellular space]
   Genes: SLCO1B1
   Evidence: PMID 11076396, 14579113

1234. Resistance-Nodulation-Cell Division (Rnd) Tcdb:2.A.60.1.5 (r2245)
   Bicarbonate [cytosol] + Leukotriene B4 [extracellular space] + Glutathionyl-Leuc4 [cytosol] => Bicarbonate [extracellular space] + Leukotriene B4 [cytosol] + Glutathionyl-Leuc4 [extracellular space]
   Genes: SLCO1B1
   Evidence: PMID 11076396, 14579113

1235. Resistance-Nodulation-Cell Division (Rnd) Tcdb:2.A.60.1.5 (r2248)
   Bicarbonate [cytosol] + Leukotriene E4 [extracellular space] + Glutathionyl-Leuc4 [cytosol] => Bicarbonate [extracellular space] + Leukotriene E4 [cytosol] + Glutathionyl-Leuc4 [extracellular space]
   Genes: SLCO1B1
   Evidence: PMID 11076396, 14579113

1236. Resistance-Nodulation-Cell Division (Rnd) Tcdb:2.A.60.1.5 (r2251)
   Bicarbonate [cytosol] + Leukotriene F4 [extracellular space] + Glutathionyl-Leuc4 [cytosol] => Bicarbonate [extracellular space] + Leukotriene F4 [cytosol] + Glutathionyl-Leuc4 [extracellular space]
   Genes: SLCO1B1
   Evidence: PMID 11076396, 14579113

1237. Resistance-Nodulation-Cell Division (Rnd) Tcdb:2.A.60.1.5 (r2254)
   Bicarbonate [cytosol] + Mono(Glucosyluronic Acid)Bilirubin [extracellular space] + Glutathionyl-Leuc4 [cytosol] => Bicarbonate [extracellular space] + Mono(Glucosyluronic Acid)Bilirubin [cytosol] + Glutathionyl-Leuc4 [extracellular space]
   Genes: SLCO1B1
   Evidence: PMID 11076396, 14579113

1238. Resistance-Nodulation-Cell Division (Rnd) Tcdb:2.A.60.1.5 (r2257)
   Bicarbonate [cytosol] + Glutathionyl-Leuc4 [cytosol] + Prostaglandin-A1 [extracellular space] => Bicarbonate [extracellular space] + Glutathionyl-Leuc4 [extracellular space] + Prostaglandin-A1 [cytosol]
   Genes: SLCO1B1
   Evidence: PMID 11076396, 14579113

1239. Resistance-Nodulation-Cell Division (Rnd) Tcdb:2.A.60.1.5 (r2263)
   Bicarbonate [cytosol] + Glutathionyl-Leuc4 [cytosol] + Prostaglandin-B1 [extracellular space] => Bicarbonate [extracellular space] + Glutathionyl-Leuc4 [extracellular space] + Prostaglandin-B1 [cytosol]
   Genes: SLCO1B1
   Evidence: PMID 11076396, 14579113

1240. Resistance-Nodulation-Cell Division (Rnd) Tcdb:2.A.60.1.5 (r2266)
   Bicarbonate [cytosol] + Glutathionyl-Leuc4 [cytosol] + Prostaglandin-B2 [extracellular space] => Bicarbonate [extracellular space] + Glutathionyl-Leuc4 [extracellular space] + Prostaglandin-B2 [cytosol]
   Genes: SLCO1B1
   Evidence: PMID 11076396, 14579113

1241. Resistance-Nodulation-Cell Division (Rnd) Tcdb:2.A.60.1.5 (r2269)
   Bicarbonate [cytosol] + Glutathionyl-Leuc4 [cytosol] + Prostaglandin-C1 [extracellular space] => Bicarbonate [extracellular space] + Glutathionyl-Leuc4 [extracellular space] + Prostaglandin-C1 [cytosol]
   Genes: SLCO1B1
   Evidence: PMID 11076396, 14579113

1242. Resistance-Nodulation-Cell Division (Rnd) Tcdb:2.A.60.1.5 (r2272)
   Bicarbonate [cytosol] + Glutathionyl-Leuc4 [cytosol] + Prostaglandin-C2 [extracellular space] => Bicarbonate [extracellular space] + Glutathionyl-Leuc4 [extracellular space] + Prostaglandin-C2 [cytosol]
   Genes: SLCO1B1
   Evidence: PMID 11076396, 14579113

1243. Resistance-Nodulation-Cell Division (Rnd) Tcdb:2.A.60.1.5 (r2275)
   Bicarbonate [cytosol] + Glutathionyl-Leuc4 [cytosol] + Prostaglandin-D1 [extracellular space] => Bicarbonate [extracellular space] + Glutathionyl-Leuc4 [extracellular space] + Prostaglandin-D1 [cytosol]
   Genes: SLCO1B1
   Evidence: PMID 11076396, 14579113

1244. Resistance-Nodulation-Cell Division (Rnd) Tcdb:2.A.60.1.5 (r2278)
   Bicarbonate [cytosol] + Prostaglandin D2 [extracellular space] + Glutathionyl-Leuc4 [cytosol] => Bicarbonate [extracellular space] + Prostaglandin D2 [cytosol] + Glutathionyl-Leuc4 [extracellular space]
   Genes: SLCO1B1
   Evidence: PMID 11076396, 14579113

1245. Resistance-Nodulation-Cell Division (Rnd) Tcdb:2.A.60.1.5 (r2281)
   Bicarbonate [cytosol] + Glutathionyl-Leuc4 [cytosol] + Prostaglandin-D3 [extracellular space] => Bicarbonate [extracellular space] + Glutathionyl-Leuc4 [extracellular space] + Prostaglandin-D3 [cytosol]
   Genes: SLCO1B1
   Evidence: PMID 11076396, 14579113

1246. Resistance-Nodulation-Cell Division (Rnd) Tcdb:2.A.60.1.5 (r2290)
   Bicarbonate [cytosol] + Glutathionyl-Leuc4 [cytosol] + Prostaglandin-F1Alpha [extracellular space] => Bicarbonate [extracellular space] + Glutathionyl-Leuc4 [extracellular space] + Prostaglandin-F1Alpha [cytosol]
   Genes: SLCO1B1
   Evidence: PMID 11076396, 14579113

1247. Resistance-Nodulation-Cell Division (Rnd) Tcdb:2.A.60.1.5 (r2293)
   Bicarbonate [cytosol] + Prostaglandin F2Alpha [extracellular space] + Glutathionyl-Leuc4 [cytosol] => Bicarbonate [extracellular space] + Prostaglandin F2Alpha [cytosol] + Glutathionyl-Leuc4 [extracellular space]
   Genes: SLCO1B1
   Evidence: PMID 11076396, 14579113

1248. Resistance-Nodulation-Cell Division (Rnd) Tcdb:2.A.60.1.5 (r2296)
   Bicarbonate [cytosol] + Glutathionyl-Leuc4 [cytosol] + Prostaglandin-F2Beta [extracellular space] => Bicarbonate [extracellular space] + Glutathionyl-Leuc4 [extracellular space] + Prostaglandin-F2Beta [cytosol]
   Genes: SLCO1B1
   Evidence: PMID 11076396, 14579113

1249. Resistance-Nodulation-Cell Division (Rnd) Tcdb:2.A.60.1.5 (r2299)
   Bicarbonate [cytosol] + Glutathionyl-Leuc4 [cytosol] + Prostaglandin-G2 [extracellular space] => Bicarbonate [extracellular space] + Glutathionyl-Leuc4 [extracellular space] + Prostaglandin-G2 [cytosol]
   Genes: SLCO1B1
   Evidence: PMID 11076396, 14579113

1250. Resistance-Nodulation-Cell Division (Rnd) Tcdb:2.A.60.1.5 (r2302)
   Bicarbonate [cytosol] + Prostaglandin H2 [extracellular space] + Glutathionyl-Leuc4 [cytosol] => Bicarbonate [extracellular space] + Prostaglandin H2 [cytosol] + Glutathionyl-Leuc4 [extracellular space]
   Genes: SLCO1B1
   Evidence: PMID 11076396, 14579113

1251. Resistance-Nodulation-Cell Division (Rnd) Tcdb:2.A.60.1.5 (r2305)
   Bicarbonate [cytosol] + Prostaglandin I2 [extracellular space] + Glutathionyl-Leuc4 [cytosol] => Bicarbonate [extracellular space] + Prostaglandin I2 [cytosol] + Glutathionyl-Leuc4 [extracellular space]
   Genes: SLCO1B1
   Evidence: PMID 11076396, 14579113

1252. Resistance-Nodulation-Cell Division (Rnd) Tcdb:2.A.60.1.5 (r2234)
   Bicarbonate [cytosol] + Leukotriene D4 [extracellular space] + 1-(S-Glutathionyl)-2,4-Dinitrobenzene [cytosol] => Bicarbonate [extracellular space] + Leukotriene D4 [cytosol] + 1-(S-Glutathionyl)-2,4-Dinitrobenzene [extracellular space]
   Genes: SLCO1B1
   Evidence: PMID 11076396, 14579113

1253. Resistance-Nodulation-Cell Division (Rnd) Tcdb:2.A.60.1.5 (r2240)
   Bicarbonate [cytosol] + 1-(S-Glutathionyl)-2,4-Dinitrobenzene [cytosol] + 9S,11,15S-Trihydroxy-Thromboxa-5Z,13E-Dien-1-Oic Acid [extracellular space] => Bicarbonate [extracellular space] + 1-(S-Glutathionyl)-2,4-Dinitrobenzene [extracellular space] + 9S,11,15S-Trihydroxy-Thromboxa-5Z,13E-Dien-1-Oic Acid [cytosol]
   Genes: SLCO1B1
   Evidence: PMID 11076396, 14579113

1254. Resistance-Nodulation-Cell Division (Rnd) Tcdb:2.A.60.1.5 (r2243)
   Bicarbonate [cytosol] + Leukotriene A4 [extracellular space] + 1-(S-Glutathionyl)-2,4-Dinitrobenzene [cytosol] => Bicarbonate [extracellular space] + Leukotriene A4 [cytosol] + 1-(S-Glutathionyl)-2,4-Dinitrobenzene [extracellular space]
   Genes: SLCO1B1
   Evidence: PMID 11076396, 14579113

1255. Resistance-Nodulation-Cell Division (Rnd) Tcdb:2.A.60.1.5 (r2246)
   Bicarbonate [cytosol] + Leukotriene B4 [extracellular space] + 1-(S-Glutathionyl)-2,4-Dinitrobenzene [cytosol] => Bicarbonate [extracellular space] + Leukotriene B4 [cytosol] + 1-(S-Glutathionyl)-2,4-Dinitrobenzene [extracellular space]
   Genes: SLCO1B1
   Evidence: PMID 11076396, 14579113

1256. Resistance-Nodulation-Cell Division (Rnd) Tcdb:2.A.60.1.5 (r2249)
   Bicarbonate [cytosol] + Leukotriene E4 [extracellular space] + 1-(S-Glutathionyl)-2,4-Dinitrobenzene [cytosol] => Bicarbonate [extracellular space] + Leukotriene E4 [cytosol] + 1-(S-Glutathionyl)-2,4-Dinitrobenzene [extracellular space]
   Genes: SLCO1B1
   Evidence: PMID 11076396, 14579113

1257. Resistance-Nodulation-Cell Division (Rnd) Tcdb:2.A.60.1.5 (r2252)
   Bicarbonate [cytosol] + Leukotriene F4 [extracellular space] + 1-(S-Glutathionyl)-2,4-Dinitrobenzene [cytosol] => Bicarbonate [extracellular space] + Leukotriene F4 [cytosol] + 1-(S-Glutathionyl)-2,4-Dinitrobenzene [extracellular space]
   Genes: SLCO1B1
   Evidence: PMID 11076396, 14579113

1258. Resistance-Nodulation-Cell Division (Rnd) Tcdb:2.A.60.1.5 (r2255)
   Bicarbonate [cytosol] + Mono(Glucosyluronic Acid)Bilirubin [extracellular space] + 1-(S-Glutathionyl)-2,4-Dinitrobenzene [cytosol] => Bicarbonate [extracellular space] + Mono(Glucosyluronic Acid)Bilirubin [cytosol] + 1-(S-Glutathionyl)-2,4-Dinitrobenzene [extracellular space]
   Genes: SLCO1B1
   Evidence: PMID 11076396, 14579113

1259. Resistance-Nodulation-Cell Division (Rnd) Tcdb:2.A.60.1.5 (r2258)
   Bicarbonate [cytosol] + 1-(S-Glutathionyl)-2,4-Dinitrobenzene [cytosol] + Prostaglandin-A1 [extracellular space] => Bicarbonate [extracellular space] + 1-(S-Glutathionyl)-2,4-Dinitrobenzene [extracellular space] + Prostaglandin-A1 [cytosol]
   Genes: SLCO1B1
   Evidence: PMID 11076396, 14579113

1260. Resistance-Nodulation-Cell Division (Rnd) Tcdb:2.A.60.1.5 (r2264)
   Bicarbonate [cytosol] + 1-(S-Glutathionyl)-2,4-Dinitrobenzene [cytosol] + Prostaglandin-B1 [extracellular space] => Bicarbonate [extracellular space] + 1-(S-Glutathionyl)-2,4-Dinitrobenzene [extracellular space] + Prostaglandin-B1 [cytosol]
   Genes: SLCO1B1
   Evidence: PMID 11076396, 14579113

1261. Resistance-Nodulation-Cell Division (Rnd) Tcdb:2.A.60.1.5 (r2267)
   Bicarbonate [cytosol] + 1-(S-Glutathionyl)-2,4-Dinitrobenzene [cytosol] + Prostaglandin-B2 [extracellular space] => Bicarbonate [extracellular space] + 1-(S-Glutathionyl)-2,4-Dinitrobenzene [extracellular space] + Prostaglandin-B2 [cytosol]
   Genes: SLCO1B1
   Evidence: PMID 11076396, 14579113

1262. Resistance-Nodulation-Cell Division (Rnd) Tcdb:2.A.60.1.5 (r2270)
   Bicarbonate [cytosol] + 1-(S-Glutathionyl)-2,4-Dinitrobenzene [cytosol] + Prostaglandin-C1 [extracellular space] => Bicarbonate [extracellular space] + 1-(S-Glutathionyl)-2,4-Dinitrobenzene [extracellular space] + Prostaglandin-C1 [cytosol]
   Genes: SLCO1B1
   Evidence: PMID 11076396, 14579113

1263. Resistance-Nodulation-Cell Division (Rnd) Tcdb:2.A.60.1.5 (r2273)
   Bicarbonate [cytosol] + 1-(S-Glutathionyl)-2,4-Dinitrobenzene [cytosol] + Prostaglandin-C2 [extracellular space] => Bicarbonate [extracellular space] + 1-(S-Glutathionyl)-2,4-Dinitrobenzene [extracellular space] + Prostaglandin-C2 [cytosol]
   Genes: SLCO1B1
   Evidence: PMID 11076396, 14579113

1264. Resistance-Nodulation-Cell Division (Rnd) Tcdb:2.A.60.1.5 (r2276)
   Bicarbonate [cytosol] + 1-(S-Glutathionyl)-2,4-Dinitrobenzene [cytosol] + Prostaglandin-D1 [extracellular space] => Bicarbonate [extracellular space] + 1-(S-Glutathionyl)-2,4-Dinitrobenzene [extracellular space] + Prostaglandin-D1 [cytosol]
   Genes: SLCO1B1
   Evidence: PMID 11076396, 14579113

1265. Resistance-Nodulation-Cell Division (Rnd) Tcdb:2.A.60.1.5 (r2279)
   Bicarbonate [cytosol] + Prostaglandin D2 [extracellular space] + 1-(S-Glutathionyl)-2,4-Dinitrobenzene [cytosol] => Bicarbonate [extracellular space] + Prostaglandin D2 [cytosol] + 1-(S-Glutathionyl)-2,4-Dinitrobenzene [extracellular space]
   Genes: SLCO1B1
   Evidence: PMID 11076396, 14579113

1266. Resistance-Nodulation-Cell Division (Rnd) Tcdb:2.A.60.1.5 (r2282)
   Bicarbonate [cytosol] + 1-(S-Glutathionyl)-2,4-Dinitrobenzene [cytosol] + Prostaglandin-D3 [extracellular space] => Bicarbonate [extracellular space] + 1-(S-Glutathionyl)-2,4-Dinitrobenzene [extracellular space] + Prostaglandin-D3 [cytosol]
   Genes: SLCO1B1
   Evidence: PMID 11076396, 14579113

1267. Resistance-Nodulation-Cell Division (Rnd) Tcdb:2.A.60.1.5 (r2291)
   Bicarbonate [cytosol] + 1-(S-Glutathionyl)-2,4-Dinitrobenzene [cytosol] + Prostaglandin-F1Alpha [extracellular space] => Bicarbonate [extracellular space] + 1-(S-Glutathionyl)-2,4-Dinitrobenzene [extracellular space] + Prostaglandin-F1Alpha [cytosol]
   Genes: SLCO1B1
   Evidence: PMID 11076396, 14579113

1268. Resistance-Nodulation-Cell Division (Rnd) Tcdb:2.A.60.1.5 (r2294)
   Bicarbonate [cytosol] + Prostaglandin F2Alpha [extracellular space] + 1-(S-Glutathionyl)-2,4-Dinitrobenzene [cytosol] => Bicarbonate [extracellular space] + Prostaglandin F2Alpha [cytosol] + 1-(S-Glutathionyl)-2,4-Dinitrobenzene [extracellular space]
   Genes: SLCO1B1
   Evidence: PMID 11076396, 14579113

1269. Resistance-Nodulation-Cell Division (Rnd) Tcdb:2.A.60.1.5 (r2297)
   Bicarbonate [cytosol] + 1-(S-Glutathionyl)-2,4-Dinitrobenzene [cytosol] + Prostaglandin-F2Beta [extracellular space] => Bicarbonate [extracellular space] + 1-(S-Glutathionyl)-2,4-Dinitrobenzene [extracellular space] + Prostaglandin-F2Beta [cytosol]
   Genes: SLCO1B1
   Evidence: PMID 11076396, 14579113

1270. Resistance-Nodulation-Cell Division (Rnd) Tcdb:2.A.60.1.5 (r2300)
   Bicarbonate [cytosol] + 1-(S-Glutathionyl)-2,4-Dinitrobenzene [cytosol] + Prostaglandin-G2 [extracellular space] => Bicarbonate [extracellular space] + 1-(S-Glutathionyl)-2,4-Dinitrobenzene [extracellular space] + Prostaglandin-G2 [cytosol]
   Genes: SLCO1B1
   Evidence: PMID 11076396, 14579113

1271. Resistance-Nodulation-Cell Division (Rnd) Tcdb:2.A.60.1.5 (r2303)
   Bicarbonate [cytosol] + Prostaglandin H2 [extracellular space] + 1-(S-Glutathionyl)-2,4-Dinitrobenzene [cytosol] => Bicarbonate [extracellular space] + Prostaglandin H2 [cytosol] + 1-(S-Glutathionyl)-2,4-Dinitrobenzene [extracellular space]
   Genes: SLCO1B1
   Evidence: PMID 11076396, 14579113

1272. Resistance-Nodulation-Cell Division (Rnd) Tcdb:2.A.60.1.5 (r2306)
   Bicarbonate [cytosol] + Prostaglandin I2 [extracellular space] + 1-(S-Glutathionyl)-2,4-Dinitrobenzene [cytosol] => Bicarbonate [extracellular space] + Prostaglandin I2 [cytosol] + 1-(S-Glutathionyl)-2,4-Dinitrobenzene [extracellular space]
   Genes: SLCO1B1
   Evidence: PMID 11076396, 14579113

1273. Transport of Iodide via Uniport (It)
   Iodide [extracellular space] <=> Iodide [cytosol]
   Genes: SLC5A8
   Evidence: PMID 1217270

1274. Na+ / Iodide Symport (NAIt)
   2 Sodium [extracellular space] + Iodide [extracellular space] <=> 2 Sodium [cytosol] + Iodide [cytosol]
   Genes: SLC5A5
   Evidence: PMID 10893432, 11034615, 12679487, 12748858, 15546855, 8559252, 8806637, 9341168

1275. HMR 6989 (HMR_6989)
   Sodium [extracellular space] + Iodide [extracellular space] => Sodium [cytosol] + Iodide [cytosol]
   Genes: SLC5A5

1276. Folate Transport by Folate Receptors (r0963)
   Folate [extracellular space] => Folate [cytosol]
   Genes: FOLR1 or FOLR2 or FOLR3
   Evidence: PMID 14739191, 14977409, 14998787, 16109384, 16171773, 16750224

1277. Hydroxylated Testosterone Transport (6HTSTSTERONEte)
   6-Beta-Hydroxy Testosterone [cytosol] <=> 6-Beta-Hydroxy Testosterone [extracellular space]
   Note: unknown mechanism, inactivated testosterone needs to be exported NJ

1278. L-Arabinitol Transport via Passive Diffusion (ABTti)
   L-Arabinitol [cytosol] => L-Arabinitol [extracellular space]
   Evidence: PMID 15234337

1279. Acetyl Coenzyme A Transport (ACCOAgt)
   Acetyl Coenzyme A [cytosol] <=> Acetyl Coenzyme A [Golgi apparatus]
   Genes: SLC33A1
   Evidence: PMID 12739170
   Note: transport between cytosol and Golgi/ER presumed presumed facilitated transport, but unknown co-substrates, see PMID: 12739170, Hirabayashi et al NJ

1280. Acetone Transport via Proton Symport (ACETONEt2)
   H+ [extracellular space] + Acetone [extracellular space] <=> H+ [cytosol] + Acetone [cytosol]
   Genes: SLC16A1 or SLC16A3 or SLC16A7
   Evidence: PMID 10510291, 11101640, 12739169, 7835905, 8476015, 9425115, 9508842, 9649795, 9786900, 9824713

1281. Blood Group Intracellular Transport (ACGALFUCGALACGALFUC12GAL14ACGLCGALGLUSIDEte)
   Type Iiia Glycolipid [extracellular space] <=> Type Iiia Glycolipid [cytosol]
   Note: unknown mechanism, however these blood groups need to make it to the extracellular surface of cells NJ

1282. Blood Group Intracellular Transport (ACGALFUCGALACGALFUCGALACGLCGAL14ACGLCGALGLUSIDEte)
   Type Iiiab [extracellular space] <=> Type Iiiab [cytosol]
   Note: unknown mechanism, however these blood groups need to make it to the extracellular surface of cells NJ

1283. Acn13Acngalgbside Hs Transport (ACN13ACNGALGBSIDEte)
   Sialyl-(1,3)-Sialyl-(2,6)-Galactosylgloboside [cytosol] <=> Sialyl-(1,3)-Sialyl-(2,6)-Galactosylgloboside [extracellular space]
   Evidence: PMID 8206147
   Note: unknown mechanism for transport - intracellular transport occurs, most details are unknown - see for example Varki glycobiology text or numerous reviews (PMID: 8206147) - extracellular transport is also made available since metabolites can get to outer plasma membrane NJ

1284. Acn23Acngalgbside Transport (ACN23ACNGALGBSIDEte)
   Salyl-(2,3)-Sialyl-(2,6)-Galactosylgloboside [cytosol] <=> Salyl-(2,3)-Sialyl-(2,6)-Galactosylgloboside [extracellular space]
   Evidence: PMID 8206147
   Note: unknown mechanism for transport - intracellular transport occurs, most details are unknown - see for example Varki glycobiology text or numerous reviews (PMID: 8206147) - extracellular transport is also made available since metabolites can get to outer plasma membrane NJ

1285. Blood Group Intracellular Transport (ACNACNGAL14ACGLCGALGLUSIDEte)
   3',8'-LD1 [extracellular space] <=> 3',8'-LD1 [cytosol]
   Note: unknown mechanism, however these blood groups need to make it to the extracellular surface of cells NJ

1286. Acnacngalgbside Hs Transport (ACNACNGALGBSIDEte)
   Disialyl-Galactosylgloboside [cytosol] <=> Disialyl-Galactosylgloboside [extracellular space]
   Evidence: PMID 8206147
   Note: unknown mechanism for transport - intracellular transport occurs, most details are unknown - see for example Varki glycobiology text or numerous reviews (PMID: 8206147) - extracellular transport is also made available since metabolites can get to outer plasma membrane NJ

1287. Blood Group Intracellular Transport (ACNGALACGLCGAL14ACGLCGALGLUSIDEte)
   Vi3Neuac-Nlc6Cer [extracellular space] <=> Vi3Neuac-Nlc6Cer [cytosol]
   Note: unknown mechanism, however these blood groups need to make it to the extracellular surface of cells NJ

1288. Adenine Reversible Transport, Cytosol (ADEt)
   Adenine [extracellular space] <=> Adenine [cytosol]
   Genes: SLC29A2
   Evidence: PMID 12006583, 12838422

1289. Adenosine Faciliated Transport in Cytosol (ADNt)
   Adenosine [extracellular space] <=> Adenosine [cytosol]
   Genes: SLC29A2 or SLC29A1
   Evidence: PMID 10722669, 12838422

1290. Adenosine Transport Cnt3 (ADNCNT3tc)
   H+ [extracellular space] + Adenosine [extracellular space] <=> H+ [cytosol] + Adenosine [cytosol]
   Genes: SLC28A3 or SLC29A4

1291. Adenosine Transport (Na/Adn Symport) (ADNt4)
   Sodium [extracellular space] + Adenosine [extracellular space] => Sodium [cytosol] + Adenosine [cytosol]
   Genes: SLC28A1 or SLC28A1 or SLC28A3 or SLC28A2
   Evidence: PMID 12856181

1292. ADPribose Transport (ADPRIBt)
   Adenosine-5'-Diphosphate-Ribose [extracellular space] => Adenosine-5'-Diphosphate-Ribose [cytosol]
   Genes: CD38
   Evidence: PMID 8394137

1293. Transport of Xenobiotic (AFLATOXINte)
   Aflatoxin B1 [extracellular space] <=> Aflatoxin B1 [cytosol]
   Note: unknown mechanism, related cyp P450 metabolism reactions NJ

1294. Glucuronidated Compound Transport (AHANDROSTANGLCte), EC 2.6.1.44
   H2O [cytosol] + ATP [cytosol] + 3Alpha-Hydroxy-5Beta-Androstan-17-One 3-Glucosiduronic Acid [cytosol] => H+ [cytosol] + ADP [cytosol] + Orthophosphate [cytosol] + 3Alpha-Hydroxy-5Beta-Androstan-17-One 3-Glucosiduronic Acid [extracellular space]
   Genes: ABCC1
   Note: for MDR transport NJ

1295. Aldosterone Transport (ALDSTRNte)
   Aldosterone [cytosol] <=> Aldosterone [extracellular space]
   Note: specific mechanism not known NJ

1296. Glucuronidated Compound Transport (ANDRSTRNGLCte), EC 3.2.1.1
   H2O [cytosol] + ATP [cytosol] + Androsterone 3-Glucosiduronic Acid [cytosol] => H+ [cytosol] + ADP [cytosol] + Orthophosphate [cytosol] + Androsterone 3-Glucosiduronic Acid [extracellular space]
   Genes: ABCC1
   Note: for MDR transport mechanism NJ

1297. Androsterone Transport (ANDRSTRNte)
   Androsterone [extracellular space] <=> Androsterone [cytosol]
   Evidence: PMID 12770731
   Note: specific mechanism not known, proton dependence for trans-mit transport has been suggested, however directionality and stoichiometry has not yet been elucidated. see PMID: 12770731 and others NJ

1298. Transport of Antipyrine (ANTIPYRENEte)
   Antipyrine [extracellular space] <=> Antipyrine [cytosol]
   Note: unknown mechanism, related cyp P450 metabolism reactions NJ

1299. Transport of Alpha-Pinene Oxide (APNNOXte)
   Alpha-Pinene Oxide [extracellular space] <=> Alpha-Pinene Oxide [cytosol]
   Note: unknown mechanism, xenobiotic transport (original and metabolized) NJ

1300. Transport of (+)-Alpha-Pinene (APPNNte)
   (+)-Alpha-Pinene [extracellular space] <=> (+)-Alpha-Pinene [cytosol]
   Note: unknown mechanism, xenobiotic transport (original and metabolized) NJ

1301. Aquacob-(III)-Alamin Uptake (AQCOBALt)
   Aquacob(III)Alamin [extracellular space] => Aquacob(III)Alamin [cytosol]
   Evidence: PMID 14633777
   Note: IT Cobalamin is normally bound to a transcobalami (I-III). Uptake is normally via endocytoces (via lysosome). It is thought that the accobal is release from lysosome in unbounded form but references  are contradictory.

1302. L-Arabinoase Extracellular Transport (ARAB_Lt)
   L-Arabinose [extracellular space] <=> L-Arabinose [cytosol]
   Evidence: PMID 12359133, 15234337, 2167807

1303. L-Ascorbate Transport via Facilitated Diffusion (ASCBt)
   L-Ascorbate [extracellular space] <=> L-Ascorbate [cytosol]
   Evidence: PMID 15705056, 3715892

1304. L-Ascorbate Transport via Proton Symport (ASCBt4)
   Sodium [extracellular space] + L-Ascorbate [extracellular space] <=> Sodium [cytosol] + L-Ascorbate [cytosol]
   Genes: SLC23A2 or SLC23A1 or SLC23A2 or SLC23A1
   Evidence: PMID 10471399, 10556483, 10556521, 10631088, 15705056

1305. Alpha-Tocotrienol (Vit. E) Transport (AVITE2t), EC 3.6.3.14
   Alpha-Tocotrienol [extracellular space] => Alpha-Tocotrienol [cytosol]

1306. Beta-Tocopherol (Vit. E) Transport (BVITEt)
   Beta-Tocopherol [extracellular space] => Beta-Tocopherol [cytosol]

1307. Benzoate Transport (Diffusion) (BZt)
   Benzoate [extracellular space] <=> Benzoate [cytosol]

1308. Beta-Carotene Transport via Diffusion (CAROtr)
   Beta-Carotene [extracellular space] <=> Beta-Carotene [cytosol]
   Evidence: PMID 1503811

1309. Transport of Xenobiotic (CARVEOLte)
   (-)-Trans-Carveol [extracellular space] <=> (-)-Trans-Carveol [cytosol]
   Note: unknown mechanism, xenobiotic transport (original and metabolized) NJ

1310. Cys-Gly Transport in via Proton Symport (CGLYt3_2_)
   2 H+ [extracellular space] + L-Cysteinylglycine [extracellular space] => 2 H+ [cytosol] + L-Cysteinylglycine [cytosol]
   Genes: SLC15A2
   Evidence: PMID 12905028

1311. Citrate Transport via Sodium Symport (CITt4_2)
   2 Sodium [extracellular space] + Citrate [extracellular space] <=> 2 Sodium [cytosol] + Citrate [cytosol]
   Genes: SLC13A2
   Evidence: PMID 8946005, 8967342

1312. Active Transport (r1088)
   H+ [extracellular space] + Citrate [extracellular space] <=> H+ [cytosol] + Citrate [cytosol]
   Evidence: PMID 10049700, 10574970, 11389679, 11557028, 11564694, 12824232, 12930836, 14574404, 16288981, 911815

1313. Citrate Transport via Sodium Symport (CITt4_4)
   4 Sodium [extracellular space] + Citrate [extracellular space] <=> 4 Sodium [cytosol] + Citrate [cytosol]
   Genes: SLC13A5
   Evidence: PMID 12177002, 12445824

1314. Transporter of Carbon Monoxide via Diffusion (COt)
   Carbon Monoxide [cytosol] <=> Carbon Monoxide [extracellular space]

1315. Transport of Coumarin (COUMARINte)
   Coumarin [extracellular space] <=> Coumarin [cytosol]
   Note: unknown mechanism, related cyp P450 metabolism reactions NJ

1316. Crmp Hs Transport (CRMPte)
   Ceramide 1-Phosphate [cytosol] <=> Ceramide 1-Phosphate [extracellular space]
   Evidence: PMID 15585321
   Note: unknown mechanism for transport, may be vesicular/caveolar/other ... intracellular transport and extracellular export mechanisms must exist - see for example: PMID: 15585321 NJ

1317. Cortisol Transport (CRTSLt)
   Cortisol [extracellular space] <=> Cortisol [cytosol]

1318. Corticosterone Transport (CRTSTRNt)
   Corticosterone [extracellular space] <=> Corticosterone [cytosol]

1319. Cytosine Transport via Faciliated Diffusion (CSNt)
   Cytosine [extracellular space] <=> Cytosine [cytosol]
   Genes: SLC29A2
   Evidence: PMID 12006583, 12838422

1320. Chondroitin Sulfate A Transport, Golgi to Extracellular (CSPG_At)
   Chondroitin Sulfate A (GalNac4S-Glca) Proteoglycan [Golgi apparatus] => Chondroitin Sulfate A (GalNac4S-Glca) Proteoglycan [extracellular space]

1321. Chondroitin Sulfate B Transport, Golgi to Extracellular (CSPG_Bt)
   Chondroitin Sulfate B / Dermatan Sulfate (Idoa2S-GalNac4S) Proteoglycan [Golgi apparatus] => Chondroitin Sulfate B / Dermatan Sulfate (Idoa2S-GalNac4S) Proteoglycan [extracellular space]

1322. Chondroitin Sulfate C Transport, Golgi to Extracellular (CSPG_Ct)
   Chondroitin Sulfate C (GalNac6S-Glca) Proteoglycan [Golgi apparatus] => Chondroitin Sulfate C (GalNac6S-Glca) Proteoglycan [extracellular space]

1323. Chondroitin Sulfate D Transport, Golgi to Extracellular (CSPG_Dt)
   Chondroitin Sulfate D (GlcNac6S-Glca2S) Proteoglycan [Golgi apparatus] => Chondroitin Sulfate D (GlcNac6S-Glca2S) Proteoglycan [extracellular space]

1324. Chondroitin Sulfate E Transport, Golgi to Extracellular (CSPG_Et)
   Chondroitin Sulfate E (GalNac4,6Dis-Glca) Proteoglycan [Golgi apparatus] => Chondroitin Sulfate E (GalNac4,6Dis-Glca) Proteoglycan [extracellular space]

1325. Transport of Cyanide via Diffusion (CYANt)
   Hydrogen Cyanide [extracellular space] <=> Hydrogen Cyanide [cytosol]
   Note: assumed to be readily diffusible  MM

1326. Cytidine Faciliated Transport in Cytosol (CYTDt)
   Cytidine [extracellular space] <=> Cytidine [cytosol]
   Genes: SLC29A2 or SLC29A1
   Evidence: PMID 10722669, 12838422

1327. Cytidine Transport in via Proton Symport, Reversible (CYTDt2r)
   H+ [extracellular space] + Cytidine [extracellular space] <=> H+ [cytosol] + Cytidine [cytosol]
   Genes: SLC28A3

1328. Cytidine Transport in via Sodium Symport (CYTDt4)
   Sodium [extracellular space] + Cytidine [extracellular space] => Sodium [cytosol] + Cytidine [cytosol]
   Genes: SLC28A1 or SLC28A1 or SLC28A3
   Evidence: PMID 12856181

1329. D-3-Amino-Isobutyrate Transport (D_3AIBt)
   D-3-Amino-Isobutanoate [cytosol] => D-3-Amino-Isobutanoate [extracellular space]

1330. Deoxyadenosine Transport via Diffusion (DADNt4)
   2-Deoxyadenosine [extracellular space] <=> 2-Deoxyadenosine [cytosol]
   Genes: SLC29A2
   Evidence: PMID 10899995

1331. Diacylglycerol Transport (DAGt)
   Diglyceride [extracellular space] <=> Diglyceride [cytosol]

1332. Deoxycytidine Transport via Diffusion (DCYTt)
   Deoxycytidine [extracellular space] <=> Deoxycytidine [cytosol]
   Genes: SLC29A2
   Evidence: PMID 10899995

1333. Debrisoquine Uniport (DEBRISOQUINEt)
   Debrisoquine [extracellular space] <=> Debrisoquine [cytosol]
   Genes: SLC22A2 or SLC22A2
   Evidence: PMID 12827517, 12883891, 9187257
   Note: electrogenic, Na indepdendent & rev NJ

1334. Deoyguanosine Transport via Diffusion (DGSNt)
   Deoxyguanosine [extracellular space] <=> Deoxyguanosine [cytosol]
   Genes: SLC29A2
   Evidence: PMID 10899995

1335. Dehydroascorbate Transport (Uniport) (DHAAt1r)
   Dehydroascorbide [extracellular space] <=> Dehydroascorbide [cytosol]
   Genes: SLC2A3 or SLC2A1 or SLC2A4
   Evidence: PMID 10421229, 12750891, 15705056, 2656669, 3170580, 8504756, 9230074

1336. Deoxyinosine Transport via Diffusion (DINt)
   Deoxyinosine [extracellular space] <=> Deoxyinosine [cytosol]
   Genes: SLC29A2
   Evidence: PMID 10899995

1337. D-Lactate Transport via Proton Symport (D_LACt2)
   H+ [extracellular space] + (R)-Lactate [extracellular space] <=> H+ [cytosol] + (R)-Lactate [cytosol]
   Genes: SLC16A7 or SLC16A8 or SLC16A1 or SLC16A3
   Evidence: PMID 10493836, 10510291, 11101640, 12739169, 7835905, 8476015, 9425115, 9508842, 9649795, 9786900, 9824713

1338. Transport of Demethylated Antipyrine (DMANTIPYRINEte)
   Demethylated Antipyrine [extracellular space] <=> Demethylated Antipyrine [cytosol]
   Note: unknown mechanism, related cyp P450 metabolism reactions NJ

1339. Transport of 2, 6 Dimethylheptanoyl Carnitine, Extracellular (DMHPTCRNte)
   2,6 Dimethylheptanoyl Carnitine [cytosol] <=> 2,6 Dimethylheptanoyl Carnitine [extracellular space]
   Evidence: PMID 9299016, 9819701
   Note: unknown mechanism for transport -see PMID 9299016, identifies 2,6-dimethylheptanoyl carnitine in the urine! NJ

1340. Transport of Dopamine 3-0-Sulfate (Diffusion) (DOPASFt)
   Dopamine 3-O-Sulfate [cytosol] => Dopamine 3-O-Sulfate [extracellular space]
   Note: SAB excretion of dopamine sulfate

1341. Transport of Deoxyribose  via Diffusion (DRIBt)
   2-Deoxy-D-Ribose [extracellular space] <=> 2-Deoxy-D-Ribose [cytosol]
   Evidence: PMID 9693094

1342. Transport of Deoxyuridine via_Diffusion (DURIt)
   Deoxyuridine [extracellular space] <=> Deoxyuridine [cytosol]
   Genes: SLC29A2
   Evidence: PMID 10899995

1343. Transport of Aflatoxin B1 Exo-8,9-Epoxide (EAFLATOXINte)
   Aflatoxin B1 Exo-8,9-Epoxide [extracellular space] <=> Aflatoxin B1 Exo-8,9-Epoxide [cytosol]
   Note: unknown mechanism, related cyp P450 metabolism reactions NJ

1344. Transport of Hydroxylated Ebastine (EBASTINEOHte)
   Hydroxylated Ebastine [extracellular space] <=> Hydroxylated Ebastine [cytosol]
   Note: unknown mechanism, related cyp P450 metabolism reactions NJ

1345. Transport of Ebastine (EBASTINEte)
   Ebastine [extracellular space] <=> Ebastine [cytosol]
   Note: unknown mechanism, related cyp P450 metabolism reactions NJ

1346. Transport of Estradiol (ESTRADIOLt)
   Estradiol [extracellular space] <=> Estradiol [cytosol]

1347. Glucuronidated Compound Transport (ESTRIOLGLCte), EC 2.7.7.14
   H2O [cytosol] + ATP [cytosol] + 16-Glucuronide-Estriol [cytosol] => H+ [cytosol] + ADP [cytosol] + Orthophosphate [cytosol] + 16-Glucuronide-Estriol [extracellular space]
   Genes: ABCC1
   Note: for MDR transport mechanism NJ

1348. ABC Transporter (ESTRONEGLCt)
   H2O [cytosol] + ATP [cytosol] + Estrone 3-Glucosiduronic Acid [cytosol] => H+ [cytosol] + ADP [cytosol] + Orthophosphate [cytosol] + Estrone 3-Glucosiduronic Acid [extracellular space]
   Genes: ABCC3 or ABCC3 or ABCC3
   Evidence: PMID 11850532, 9738950, 9813153
   Note: for bile acid secretion into bile NJ

1349. Transport of Iron (Fe2+) (FE2t)
   Iron (Fe2+) [extracellular space] => Iron (Fe2+) [cytosol]
   Evidence: PMID 12440707

1350. Transport of D-Fructose via Uniport (FRUt1r)
   D-Fructose [extracellular space] <=> D-Fructose [cytosol]
   Genes: SLC2A8 or SLC2A2 or SLC2A7 or SLC2A5 or SLC2A11
   Evidence: PMID 10821868, 10860996, 11583593, 11780753, 11882499, 12135767, 12750891, 15033637, 1634504, 1695905, 1701966, 2182619, 3399500, 8419132, 9770484

1351. D-Fructose Transport via Sodium Symport (FRUt4)
   Sodium [extracellular space] + D-Fructose [extracellular space] <=> Sodium [cytosol] + D-Fructose [cytosol]
   Genes: SLC5A10 or SLC5A9
   Evidence: PMID 12748858, 15607332

1352. Blood Group Intracellular Transport (FUC13GALACGLCGAL14ACGLCGALGLUSIDEte)
   Iii3Fuc-Nlc6Cer [extracellular space] <=> Iii3Fuc-Nlc6Cer [cytosol]
   Note: unknown mechanism, however these blood groups need to make it to the extracellular surface of cells NJ

1353. Blood Group Intracellular Transport (FUC14GALACGLCGALGLUSIDEte)
   Lea Glycolipid [extracellular space] <=> Lea Glycolipid [cytosol]
   Note: unknown mechanism, however these blood groups need to make it to the extracellular surface of cells NJ

1354. Blood Group Intracellular Transport (FUCACGALFUCGALACGLCGALGLUSIDEte)
   (Gal)2 (GalNac)1 (Glc)1 (GlcNac)1 (LFuc)2 (Cer)1 [extracellular space] <=> (Gal)2 (GalNac)1 (Glc)1 (GlcNac)1 (LFuc)2 (Cer)1 [cytosol]
   Note: unknown mechanism, however these blood groups need to make it to the extracellular surface of cells NJ

1355. Blood Group Intracellular Transport (FUCACNGAL14ACGLCGALGLUSIDEte)
   Iv3-A-Neuac,Iii3-A-Fuc-Nlc4Cer [extracellular space] <=> Iv3-A-Neuac,Iii3-A-Fuc-Nlc4Cer [cytosol]
   Note: unknown mechanism, however these blood groups need to make it to the extracellular surface of cells NJ

1356. Blood Group Intracellular Transport (FUCACNGALACGLCGALGLUSIDEte)
   Iv3-A-Neu5Ac,Iii4-A-Fuc-Lc4Cer [extracellular space] <=> Iv3-A-Neu5Ac,Iii4-A-Fuc-Lc4Cer [cytosol]
   Note: unknown mechanism, however these blood groups need to make it to the extracellular surface of cells NJ

1357. Blood Group Intracellular Transport (FUCFUC12GAL14ACGLCGALGLUSIDEte)
   Ley Glycolipid [extracellular space] <=> Ley Glycolipid [cytosol]
   Note: unknown mechanism, however these blood groups need to make it to the extracellular surface of cells NJ

1358. Blood Group Intracellular Transport (FUCFUC132GALACGLCGAL14ACGLCGALGLUSIDEte)
   V3Fuc,Iii3Fuc-Nlc6Cer [extracellular space] <=> V3Fuc,Iii3Fuc-Nlc6Cer [cytosol]
   Note: unknown mechanism, however these blood groups need to make it to the extracellular surface of cells NJ

1359. Blood Group Intracellular Transport (FUCFUCFUCGALACGLC13GALACGLCGAL14ACGLCGALGLUSIDEte)
   (Gal)4 (Glc)1 (GlcNac)3 (LFuc)3 (Cer)1 [extracellular space] <=> (Gal)4 (Glc)1 (GlcNac)3 (LFuc)3 (Cer)1 [cytosol]
   Note: unknown mechanism, however these blood groups need to make it to the extracellular surface of cells NJ